One subsystem of AGORA2 Escherichia coli 2733950, a genome-scale metabolic model of Escherichia coli 2733950, version 2.01: 184 reactions and 3 genes.

reaction | equation | compartment | EC | gene rule | PMID
1-hydroxy S-ibuprofen beta-glucuronidase | 1-hydroxy S-ibuprofen-glucuronide + H2O → 1-hydroxy S-ibuprofen + D-glucuronate + H+ | cytosol | - | 1125635.3.2028_56.peg | -
1-OH-midazolam-glucuronide beta-glucuronidase | 1-OH-midazolam-glucuronide + H2O → 1-OH-midazolam + D-glucuronate | cytosol | - | 1125635.3.2028_56.peg | -
2-hydroxy-atorvastatin-acyl-glucuronide beta-glucuronidase | 2-hydroxy-atorvastatin-acyl-glucuronide + H2O → 2-hydroxy-atorvastatin-acid / ortho-hydroxy-atorvastatin acid + D-glucuronate + H+ | cytosol | - | 1125635.3.2028_56.peg | -
2-hydroxy-atorvastatin-lactone-glucuronide beta-glucuronidase | 2-hydroxy-atorvastatin-lactone-glucuronide + H2O → 2-hydroxy-atorvastatin-lactone / ortho-hydroxy-atorvastatin lactone + D-glucuronate | cytosol | - | 1125635.3.2028_56.peg | -
2-hydroxy-S-ibuprofen beta-glucuronidase | 2-hydroxy S-ibuprofen-glucuronide + H2O → 2-hydroxy-S-ibuprofen + D-glucuronate + H+ | cytosol | - | 1125635.3.2028_56.peg | -
2-Hydroxy Carbamazepine Glucuronide beta-glucuronidase | 2-Hydroxy Carbamazepine Glucuronide + H2O → 2-Hydroxycarbamazepine + D-glucuronate | cytosol | - | 1125635.3.2028_56.peg | -
2-Hydroxymetronidazole Glucuronide beta-glucuronidase | 2-Hydroxymetronidazole Glucuronide + H2O → 2-Hydroxymetronidazole + D-glucuronate | cytosol | - | 1125635.3.2028_56.peg | -
3-hydroxy S-ibuprofen beta-glucuronidase | 3-hydroxy S-ibuprofen-glucuronide + H2O → 3-hydroxy S-ibuprofen + D-glucuronate + H+ | cytosol | - | 1125635.3.2028_56.peg | -
3-Hydroxy Carbamazepine Glucuronide beta-glucuronidase | 3-Hydroxy Carbamazepine Glucuronide + H2O → 3-Hydroxycarbamazepine + D-glucuronate | cytosol | - | 1125635.3.2028_56.peg | -
3-Hydroxydesloratadine Glucuronide beta-glucuronidase | 3-Hydroxydesloratadine Glucuronide + H2O → 3-Hydroxydesloratadine + D-glucuronate | cytosol | - | 1125635.3.2028_56.peg | -
3-Hydroxy N-Desethylamiodarone Glucuronide (3-Hydroxy_MDEA_Glc) (M15) beta-glucuronidase | 3-Hydroxy N-Desethylamiodarone Glucuronide (3-Hydroxy_MDEA_Glc) (M15) + H2O → 3-Hydroxy N-Desethylamiodarone (3-Hydroxy_MDEA) (M8) + D-glucuronate | cytosol | - | 1125635.3.2028_56.peg | -
3-Hydroxymorphinan O-Glucuronide beta-glucuronidase | 3-Hydroxymorphinan O-Glucuronide + H2O → 3-Hydroxymorphinan + D-glucuronate | cytosol | - | 1125635.3.2028_56.peg | -
4-Dehydroxytempol 1-O-Glucuronide beta-glucuronidase | 4-Dehydroxytempol 1-O-Glucuronide + H2O → 4-Dehydroxytempol + D-glucuronate + H+ | cytosol | - | 1125635.3.2028_56.peg | -
4-OH-midazolam-glucuronide beta-glucuronidase | 4-OH-midazolam-glucuronide + H2O → 4-OH-midazolam + D-glucuronate | cytosol | - | 1125635.3.2028_56.peg | -
4-Hydroxydiclofenac Glucuronide beta-glucuronidase | 4-Hydroxydiclofenac Glucuronide + H2O → 4-Hydroxydiclofenac + D-glucuronate + H+ | cytosol | - | 1125635.3.2028_56.peg | -
4-Hydroxybenzyl Ketoprofen Glucuronide beta-glucuronidase | 4-Hydroxybenzyl Ketoprofen Glucuronide + H2O → 4-Hydroxybenzyl Ketoprofen + D-glucuronate + H+ | cytosol | - | 1125635.3.2028_56.peg | -
4-Hydroxy Levamisole Glucuronide beta-glucuronidase | 4-Hydroxy Levamisole Glucuronide + H2O → 4-Hydroxy Levamisole (M1) + D-glucuronate | cytosol | - | 1125635.3.2028_56.peg | -
4-Hydroxymethamphetamine Glucuronide beta-glucuronidase | 4-Hydroxymethamphetamine Glucuronide + H2O → 4-Hydroxymethamphetamine + D-glucuronate + H+ | cytosol | - | 1125635.3.2028_56.peg | -
4-Hydroxypropranolol Glucuronide beta-glucuronidase | 4-Hydroxypropranolol Glucuronide + H2O → 4-Hydroxypropanolol + D-glucuronate | cytosol | - | 1125635.3.2028_56.peg | -
4-Hydroxy Triazolam Glucuronide beta-glucuronidase | 4-Hydroxy Triazolam Glucuronide + H2O → 4-Hydroxytriazolam + D-glucuronate | cytosol | - | 1125635.3.2028_56.peg | -
4-Hydroxyvoriconazole Glucuronide beta-glucuronidase | 4-Hydroxyvoriconazole Glucuronide + H2O → 4-Hydroxyvoriconazole + D-glucuronate + H+ | cytosol | - | 1125635.3.2028_56.peg | -
5-hydroxy-fluvastatin-glucuronide beta-glucuronidase | 5-hydroxy-fluvastatin-glucuronide + H2O → 5-hydroxy-fluvastatin + D-glucuronate | cytosol | - | 1125635.3.2028_56.peg | -
5-Hydroxy-Sulfapyridine-O-Glucuronide beta-glucuronidase | 5-Hydroxy-Sulfapyridine-O-Glucuronide + H2O → 5-Hydroxy-Sulfapyridine + D-glucuronate + H+ | cytosol | - | 1125635.3.2028_56.peg | -
6-beta-OH-gliclazide-glucuronide beta-glucuronidase | 6-beta-OH-gliclazide-glucuronide + H2O → 6-beta-OH-gliclazide + D-glucuronate | cytosol | - | 1125635.3.2028_56.peg | -
6-hydroxy-fluvastatin-glucuronide beta-glucuronidase | 6-hydroxy-fluvastatin-glucuronide + H2O → 6-hydroxy-fluvastatin + D-glucuronate | cytosol | - | 1125635.3.2028_56.peg | -
7-beta-OH-gliclazide beta-glucuronidase | 7-beta-OH-gliclazide-glucuronide + H2O → 7-beta-OH-gliclazide + D-glucuronate | cytosol | - | 1125635.3.2028_56.peg | -
7-hydroxy-Efavirenz Glucuronide beta-glucuronidase | 7-hydroxy-Efavirenz Glucuronide + H2O → 7-hydroxy-Efavirenz + D-glucuronate + H+ | cytosol | - | 1125635.3.2028_56.peg | -
8 14-Dihydroxyefavirenz Glucuronide beta-glucuronidase | 8,14-Dihydroxyefavirenz Glucuronide + H2O → 8,14-Dihydroxyefavirenz + D-glucuronate + H+ | cytosol | - | 1125635.3.2028_56.peg | -
8-hydroxy-Efavirenz Glucuronide beta-glucuronidase | 8-hydroxy-Efavirenz Glucuronide + H2O → 8-hydroxy-Efavirenz + D-glucuronate + H+ | cytosol | - | 1125635.3.2028_56.peg | -
5-aminosalicylic acid acetylation | 5-Aminosalicylic Acid (Mesalamine) + Acetyl-CoA → N-Acetyl-5-Aminosalicylic Acid + CoA | cytosol | - | 1125635.3.1896_48.peg | -
Acetaminophen glucuronide beta-glucuronidase | Acetaminophen glucuronide + H2O → acetaminophen/ paracetamol + D-glucuronate | cytosol | - | 1125635.3.2028_56.peg | -
Acetaminophen Glucuronide beta-glucuronidase | Acetaminophen Glucuronide + H2O → acetaminophen/ paracetamol + D-glucuronate | cytosol | - | 1125635.3.2028_56.peg | -
Acetyl 4-Aminobenzoylglycine Glucuronide beta-glucuronidase | Acetyl 4-Aminobenzoylglycine Glucuronide + H2O → Acetyl 4-Aminobenzoylglycine + D-glucuronate | cytosol | - | 1125635.3.2028_56.peg | -
Glycerone Phosphate Phosphohydrolase (Fostamatinib), periplasmatic | O2 [periplasm] + R788 (Fostamatinib) [periplasm] → CO2 [periplasm] + H+ [cytosol] + phosphate [cytosol] + R406 [periplasm] | several | - | - | -
4-Hydroxyalprazolam Glucuronide beta-glucuronidase | 4-Hydroxyalprazolam Glucuronide + H2O → 4-Hydroxyalprazolam + D-glucuronate | cytosol | - | 1125635.3.2028_56.peg | -
Alpha-Hydroxyalprazolam Glucuronide beta-glucuronidase | Alpha-Hydroxyalprazolam Glucuronide + H2O → Alpha-Hydroxyalprazolam + D-glucuronate | cytosol | - | 1125635.3.2028_56.peg | -
Desmethylalfentanil Glucuronide (AM14 Glucuronide) beta-glucuronidase | Desmethylalfentanil Glucuronide (AM14 Glucuronide) + H2O → Desmethylalfentanil (AM14) + D-glucuronate + H+ | cytosol | - | 1125635.3.2028_56.peg | -
AM1c-glucuronide (cyclosporine) beta-glucuronidase | AM1c-glucuronide (cyclosporine) + H2O → AM1c (cyclosporine) + D-glucuronate | cytosol | - | 1125635.3.2028_56.peg | -
N-(4-Hydroxyphenyl)Propanamide Glucuronide (AM5 Glucuronide) beta-glucuronidase | N-(4-Hydroxyphenyl)Propanamide Glucuronide (AM5 Glucuronide) + H2O → N-(4-Hydroxyphenyl)Propanamide (AM5) + D-glucuronate + H+ | cytosol | - | 1125635.3.2028_56.peg | -
Desmethylnoralfentanil Glucuronide (AM6 Glucuronide) beta-glucuronidase | Desmethylnoralfentanil Glucuronide (AM6 Glucuronide) + H2O → Desmethylnoralfentanil (AM6) + D-glucuronate + H+ | cytosol | - | 1125635.3.2028_56.peg | -
Carboxylamiodarone Glucuronide (M19) beta-glucuronidase | Carboxylamiodarone Glucuronide (M19) + H2O → Carboxylamiodarone (M12) + D-glucuronate + H+ | cytosol | - | 1125635.3.2028_56.peg | -
Amiodarone Glucuronide (M16) beta-glucuronidase | Amiodarone Glucuronide (M16) + H2O → Amiodarone + D-glucuronate + H+ | cytosol | - | 1125635.3.2028_56.peg | -
Amantadine M6 Glucuronide beta-glucuronidase | Amantadine M6 Glucuronide + H2O → Oxidation Product Of M3 M6 + D-glucuronate | cytosol | - | 1125635.3.2028_56.peg | -
4-Aminobenzoylglycine Glucuronide beta-glucuronidase | 4-Aminobenzoylglycine Glucuronide + H2O → 4-Aminobenzoylglycine + D-glucuronate | cytosol | - | 1125635.3.2028_56.peg | -
atorvastatin-acyl-glucuronide / G2 beta-glucuronidase | atorvastatin-acyl-glucuronide / G2 → atorvastatin-lactone + D-glucuronate | cytosol | - | 1125635.3.2028_56.peg | -
atorvastatin-ether-glucuronide -G1 beta-glucuronidase | atorvastatin-ether-glucuronide -G1 + 2 H2O → atorvastatin-acid + 2 D-glucuronate | cytosol | - | 1125635.3.2028_56.peg | -
atorvastatin-lactone-ether-glucuronide / G3 beta-glucuronidase | atorvastatin-lactone-ether-glucuronide / G3 + H2O → atorvastatin-lactone + D-glucuronate | cytosol | - | 1125635.3.2028_56.peg | -
Bis-(P-Hydroxy-Phenyl)-Pyridyl-2-Methane Glucuronide beta-glucuronidase | Bis-(P-Hydroxy-Phenyl)-Pyridyl-2-Methane Glucuronide + H2O → (Bis-(P-Hydroxyphenyl)-Pyridyl-2-Methane + D-glucuronate + H+ | cytosol | - | 1125635.3.2028_56.peg | -
BILR M10 beta-glucuronidase | BILR M10 + H2O → BILR 355 + D-glucuronate + H+ | cytosol | - | 1125635.3.2028_56.peg | -
BILR M12 beta-glucuronidase | BILR M12 + H2O → BILR M7 + D-glucuronate + H+ | cytosol | - | 1125635.3.2028_56.peg | -
BILR M15 beta-glucuronidase | BILR M15 + H2O → BILR M14 + D-glucuronate + H+ | cytosol | - | 1125635.3.2028_56.peg | -
BILR M16 beta-glucuronidase | BILR M16 + H2O → BILR 355 + D-glucuronate + H+ | cytosol | - | 1125635.3.2028_56.peg | -
Bosentan Glucuronide beta-glucuronidase | Bosentan Glucuronide + H2O → Bosentan + D-glucuronate + H+ | cytosol | - | 1125635.3.2028_56.peg | -
Benzoic Acid Glucuronide beta-glucuronidase | Benzoic Acid Glucuronide + H2O → benzoate + D-glucuronate + H+ | cytosol | - | 1125635.3.2028_56.peg | -
Chloramphenicol Microbiota nitroreduction, periplasmatic | Chloramphenicol [periplasm] + H+ [cytosol] + NADPH [cytosol] ⇌ H2O [cytosol] + NADP+ [cytosol] + Nitrosochloramphenicol [periplasm] | several | - | - | -
S-carboxy ibuprofen beta-glucuronidase | S-carboxy ibuprofen glucuronide + H2O → S-carboxy ibuprofen + D-glucuronate + H+ | cytosol | - | 1125635.3.2028_56.peg | -
Carbamazepine Glucuronide beta-glucuronidase | Carbamazepine Glucuronide + H2O → Carbamazepine + D-glucuronate | cytosol | - | 1125635.3.2028_56.peg | -
Cytochrome Cbb3 oxidase (Ubiquinol), periplasmatic | 4 H+ [cytosol] + 0.5 O2 [cytosol] + Ubiquinol-8 [cytosol] → H2O [cytosol] + 4 H+ [periplasm] + Ubiquinone-8 [cytosol] | several | - | - | -
CD6168 Glucuronide beta-glucuronidase | CD6168 Glucuronide + H2O → CD6168 + D-glucuronate + 2 H+ | cytosol | - | 1125635.3.2028_56.peg | -
Chloramphenicol 3-Glucuronide beta-glucuronidase | Chloramphenicol 3-Glucuronide + H2O → Chloramphenicol + D-glucuronate | cytosol | - | 1125635.3.2028_56.peg | -
Carboxycelecoxib Glucuronide beta-glucuronidase | Carboxycelecoxib Glucuronide + H2O → Carboxycelecoxib + D-glucuronate + H+ | cytosol | - | 1125635.3.2028_56.peg | -
Celecoxib Glucuronide beta-glucuronidase | Celecoxib Glucuronide + H2O → Celecoxib + D-glucuronate | cytosol | - | 1125635.3.2028_56.peg | -
Clopidogrel Acyl-Beta-D-Glucuronide beta-glucuronidase | Clopidogrel Acyl-Beta-D-Glucuronide + H2O → Clopidogrel Carboxylic Acid + D-glucuronate | cytosol | - | 1125635.3.2028_56.peg | -
cerivastatin-M1-glucuronide beta-glucuronidase | cerivastatin-M1-glucuronide + H2O → cerivastatin-M1 + D-glucuronate | cytosol | - | 1125635.3.2028_56.peg | -
cerivastatin-M23-glucuronide beta-glucuronidase | cerivastatin-M23-glucuronide + H2O → cerivastatin-M23 + D-glucuronate | cytosol | - | 1125635.3.2028_56.peg | -
Clonazepam Microbiota nitroreduction, periplasmatic | Clonazepam [periplasm] + 3 H+ [cytosol] + 3 NADPH [cytosol] ⇌ 7-Aminoclonazepam [periplasm] + 2 H2O [cytosol] + 3 NADP+ [cytosol] | several | - | - | -
Deaminated Amiodarone Glucuronide (M14) beta-glucuronidase | Deaminated Amiodarone Glucuronide (M14) + H2O → Deaminated Amiodarone (M5) + D-glucuronate | cytosol | - | 1125635.3.2028_56.peg | -
Diclofenac Acyl Glucuronide beta-glucuronidase | Diclofenac Acyl Glucuronide + H2O → Diclofenac + D-glucuronate + H+ | cytosol | - | 1125635.3.2028_56.peg | -
Di-N-Desethylamiodarone Glucuronide Conjugate (DDEA_Glc) beta-glucuronidase | Di-N-Desethylamiodarone Glucuronide Conjugate (DDEA_Glc) + H2O → Di-N-Desethylamiodarone (DDEA) + D-glucuronate | cytosol | - | 1125635.3.2028_56.peg | -
Desmethylastemozole Glucuronide beta-glucuronidase | Desmethylastemozole Glucuronide + H2O → Desmethylastemizole + D-glucuronate | cytosol | - | 1125635.3.2028_56.peg | -
Digoxin 16-Glucuronide beta-glucuronidase | Digoxin 16-Glucuronide + H2O → Digoxin + D-glucuronate + H+ | cytosol | - | 1125635.3.2028_56.peg | -
Deleobuvir Glucuronide beta-glucuronidase | Deleobuvir Glucuronide + H2O → Deleobuvir + D-glucuronate + 2 H+ | cytosol | - | 1125635.3.2028_56.peg | -
Donepezil Metabolite M11 beta-glucuronidase | Donepezil Metabolite M11 + H2O → 6-O-Desmethyldonepezil + D-glucuronate | cytosol | - | 1125635.3.2028_56.peg | -
Donepezil Metabolite M12 beta-glucuronidase | Donepezil Metabolite M12 + H2O → 5-O-Desmethyl Donepezil + D-glucuronate | cytosol | - | 1125635.3.2028_56.peg | -
Donepezil Metabolite M13 beta-glucuronidase | Donepezil Metabolite M13 + H2O → Donepezil Metabolite M9 + D-glucuronate | cytosol | - | 1125635.3.2028_56.peg | -
Donepezil Metabolite M14 beta-glucuronidase | Donepezil Metabolite M14 + H2O → Donepezil Metabolite M9 + D-glucuronate | cytosol | - | 1125635.3.2028_56.peg | -
Etravarine Dihydroxylated Glucuronide beta-glucuronidase | Etravarine Dihydroxylated Glucuronide + H2O → Etravarine Dihydroxylated (M4, M5, M6) + D-glucuronate + H+ | cytosol | - | 1125635.3.2028_56.peg | -
Dihydroxyvoriconazole Glucuronide beta-glucuronidase | Dihydroxyvoriconazole Glucuronide + H2O → Dihydroxyvoriconazole + D-glucuronate + H+ | cytosol | - | 1125635.3.2028_56.peg | -
Dextrorphan O-Glucuronide beta-glucuronidase | Dextrorphan O-Glucuronide + H2O → Dextrorphan + D-glucuronate + H+ | cytosol | - | 1125635.3.2028_56.peg | -
Efavirenz Glucuronide beta-glucuronidase | Efavirenz Glucuronide + H2O → Efavirenz + D-glucuronate + H+ | cytosol | - | 1125635.3.2028_56.peg | -
Eltrombopag Glucuronide (M2) beta-glucuronidase | Eltrombopag Glucuronide (M2) + H2O → Eltrombopag + D-glucuronate + H+ | cytosol | - | 1125635.3.2028_56.peg | -
Eltrombopag M4 (Glucuronide Conjugate) beta-glucuronidase | Eltrombopag M4 (Glucuronide Conjugate) + H2O → D-glucuronate + H+ + Sb_Y (Intermediate Of M4) | cytosol | - | 1125635.3.2028_56.peg | -
Estradiol-17-glucuronide beta-glucuronidase | 17beta-estradiol 3-glucosiduronic acid + H2O → Estradiol c + D-glucuronate + H+ | cytosol | - | 1125635.3.2028_56.peg | -
Estriol-16-glucuronide beta-glucuronidase | 16-Glucuronide-estriol + H2O → Estriol c + D-glucuronate + H+ | cytosol | - | 1125635.3.2028_56.peg | -
Estrone-3-glucuronide beta-glucuronidase | estrone 3-glucosiduronic acid + H2O → Estrone cytosol + D-glucuronate + H+ | cytosol | - | 1125635.3.2028_56.peg | -
Ezetimibe Glucuronide beta-glucuronidase | Ezetimibe Glucuronide + H2O → Ezetimibe + D-glucuronate | cytosol | - | 1125635.3.2028_56.peg | -
Cytosine Deaminase (5-Fluorocytosine) | 5-Fluorocytosine + H2O + H+ → 5-Fluorouracil + Ammonium | cytosol | - | 1125635.3.700.peg | -
Cytosine Deaminase (5-Fluorocytosine), periplasmatic | 5-Fluorocytosine + H2O + H+ → 5-Fluorouracil + Ammonium | periplasm | - | - | -
fluvstatin-glucuronide beta-glucuronidase | fluvstatin-glucuronide + H2O → fluvastatin + D-glucuronate | cytosol | - | 1125635.3.2028_56.peg | -
des-isopropyl-dihydro-fluvastatin-tetranor-glucuronide beta-glucuronidase | des-isopropyl-dihydro-fluvastatin-tetranor-glucuronide + H2O → des-isopropyl-dihydro-fluvastatin-tetranor + D-glucuronate | cytosol | - | 1125635.3.2028_56.peg | -
Galantamine Glucuronide beta-glucuronidase | Galantamine Glucuronide + H2O → D-glucuronate + Galantamine | cytosol | - | 1125635.3.2028_56.peg | -
Gemfibrozil 1-O-Beta-Glucuronide beta-glucuronidase | Gemfibrozil 1-O-Beta-Glucuronide + H2O → D-glucuronate + Gemfibrozil + H+ | cytosol | - | 1125635.3.2028_56.peg | -
M3 Glucuronide beta-glucuronidase | M3 Glucuronide + H2O → D-glucuronate + Gemfibrozil M3 (Benzoic Acid Metabolite) + H+ | cytosol | - | 1125635.3.2028_56.peg | -
M2 Glucuronide beta-glucuronidase | M2 Glucuronide + H2O → D-glucuronate + Gemfibrozil M2 (Benzyl Alcohol Metabolite) + H+ | cytosol | - | 1125635.3.2028_56.peg | -
M1 Glucuronide beta-glucuronidase | M1 Glucuronide + H2O → D-glucuronate + Gemfibrozil M1 (4-Ring Hydroxylated Metabolite) + H+ | cytosol | - | 1125635.3.2028_56.peg | -
glucuronide-thiomethyl-acetaminophen conjugate beta-glucuronidase | glucuronide-thiomethyl-acetaminophen conjugate + H2O → D-glucuronate + thiomethyl-conjugate-acetaminophen | cytosol | - | 1125635.3.2028_56.peg | -
H+/K+ Gastric/Non-Gastric P-ATPase And ABC ATPase, periplasmatic | ATP [cytosol] + H2O [cytosol] + potassium [periplasm] → ADP [cytosol] + H+ [periplasm] + potassium [cytosol] + phosphate [cytosol] | several | 3.6.3.10, 3.6.3.12 | - | -
Hesperetin 3 7-Diglucuronide beta-glucuronidase | H2O + Hesperetin 3,7-Diglucuronide → D-glucuronate + Hesperetin 7-O-Glucuronide (Aglycone Of Hesperidin) | cytosol | - | 1125635.3.2028_56.peg | -
Hesperetin 7-O-Glucuronide (Aglycone Of Hesperidin) beta-glucuronidase | H2O + Hesperetin 7-O-Glucuronide (Aglycone Of Hesperidin) → D-glucuronate + Hesperetin | cytosol | - | 1125635.3.2028_56.peg | -
Hesperetin 3 7-Diglucuronide beta-glucuronidase | H2O + Hesperetin 3,7-Diglucuronide → D-glucuronate + Hesperetin 3-O-Glucuronide (Aglycone Of Hesperidin) | cytosol | - | 1125635.3.2028_56.peg | -
Hesperetin 3-O-Glucuronide (Aglycone Of Hesperidin) beta-glucuronidase | H2O + Hesperetin 3-O-Glucuronide (Aglycone Of Hesperidin) → D-glucuronate + Hesperetin | cytosol | - | 1125635.3.2028_56.peg | -
Hesperetin 3-O-Glucuronide 7-Sulfate beta-glucuronidase | H2O + Hesperetin 3-O-Glucuronide 7-Sulfate → D-glucuronate + H+ + Hesperetin 7-O-Sulfate | cytosol | - | 1125635.3.2028_56.peg | -
Hesperetin 7-O-Glucuronide 3-Sulfate beta-glucuronidase | H2O + Hesperetin 7-O-Glucuronide 3-Sulfate → D-glucuronate + H+ + Hesperetin 3-O-Sulfate | cytosol | - | 1125635.3.2028_56.peg | -
ibuprofen acyl glucuronide beta-glucuronidase | H2O + ibuprofen acyl glucuronide → D-glucuronate + H+ + ibuprofen-S | cytosol | - | 1125635.3.2028_56.peg | -
Indomethacin Glucuronide beta-glucuronidase | H2O + Indomethacin Glucuronide → D-glucuronate + H+ + Indomethacin | cytosol | - | 1125635.3.2028_56.peg | -
Indanyl Glucuronide M1 beta-glucuronidase | H2O + Indanyl Glucuronide M1 → D-glucuronate + H+ + Indinavir | cytosol | - | 1125635.3.2028_56.peg | -
5-aminosalicylic acid acetylation | Acetyl-CoA + Isoniazid ⇌ N-Acetylisoniazid + CoA | cytosol | - | 1125635.3.1896_48.peg | -
Isosorbide 5-Mononitrate 2-Beta-D-Glucuronide beta-glucuronidase | H2O + Isosorbide 5-Mononitrate 2-Beta-D-Glucuronide → D-glucuronate + Isosorbide 5-Mononitrate | cytosol | - | 1125635.3.2028_56.peg | -
Ketoprofen Glucuronide beta-glucuronidase | H2O + Ketoprofen Glucuronide → D-glucuronate + H+ + Ketoprofen (2-(3-Benzoylphenyl)Propionic Acid) | cytosol | - | 1125635.3.2028_56.peg | -
Losartan-N1-glucuronide beta-glucuronidase | H2O + Losartan-N1-glucuronide → D-glucuronate + H+ + Losartan | cytosol | - | 1125635.3.2028_56.peg | -
Losartan-M4 (glucuronide derivative) beta-glucuronidase | H2O + Losartan-M4 (glucuronide derivative) → D-glucuronate + H+ + Losartan-E3174/ losartan-M6 | cytosol | - | 1125635.3.2028_56.peg | -
Losartan-N2-glucuronide / Losartan-M7 beta-glucuronidase | H2O + Losartan-N2-glucuronide / Losartan-M7 → D-glucuronate + H+ + Losartan | cytosol | - | 1125635.3.2028_56.peg | -
Midazolam-glucuronide beta-glucuronidase | H2O + Midazolam-Glucuronide → D-glucuronate + H+ + Midazolam | cytosol | - | 1125635.3.2028_56.peg | -
Midazolam Glucuronide beta-glucuronidase | H2O + Midazolam Glucuronide → D-glucuronate + Midazolam | cytosol | - | 1125635.3.2028_56.peg | -
Misonidazole Glucuronide beta-glucuronidase | H2O + Misonidazole Glucuronide → D-glucuronate + Misonidazole | cytosol | - | 1125635.3.2028_56.peg | -
Morphine 3-Glucuronide beta-glucuronidase | H2O + Morphine 3-Glucuronide → D-glucuronate + H+ + Morphine | cytosol | - | 1125635.3.2028_56.peg | -
Morphine 6-Glucuronide beta-glucuronidase | H2O + Morphine 6-Glucuronide → D-glucuronate + H+ + Morphine | cytosol | - | 1125635.3.2028_56.peg | -
Metronidazole Beta-D-Glucuronide beta-glucuronidase | H2O + Metronidazole Beta-D-Glucuronide → D-glucuronate + Metronidazole | cytosol | - | 1125635.3.2028_56.peg | -
Nisoldipine (M5) Glucuronide beta-glucuronidase | H2O + Nisoldipine (M5) Glucuronide → D-glucuronate + H+ + Nisoldipine (M5) | cytosol | - | 1125635.3.2028_56.peg | -
Norverapamil Glucuronide beta-glucuronidase | H2O + H+ + Norverapamil Glucuronide → D-glucuronate + Norverapamil | cytosol | - | 1125635.3.2028_56.peg | -
beta-glucuronidase reaction product export Norverapamil, periplasmatic | Norverapamil [cytosol] → Norverapamil [periplasm] | several | - | - | -
Nitrazepam Microbiota nitroreduction, periplasmatic | 3 H+ [periplasm] + 3 NADPH [cytosol] + Nitrazepam, Benzalin, Neozepam [periplasm] ⇌ 7-Amino Nitrozepam [periplasm] + 2 H2O [periplasm] + 3 NADP+ [cytosol] | several | - | - | -
N-Hydroxylated Phenacetin Glucuronide beta-glucuronidase | N-Hydroxylated Phenacetin Glucuronide + H2O → N-Hydroxylated Phenacetin + D-glucuronate | cytosol | - | 1125635.3.2028_56.peg | -
O-Desmethylepigalantamine Glucuronide beta-glucuronidase | H2O + O-Desmethylepigalantamine Glucuronide → D-glucuronate + O-Desmethylepigalantamine | cytosol | - | 1125635.3.2028_56.peg | -
O-Desmethylgalantamine Glucuronide beta-glucuronidase | H2O + O-Desmethylgalantamine Glucuronide → D-glucuronate + O-Desmethylgalantamine | cytosol | - | 1125635.3.2028_56.peg | -
Etravarine Monohydroxylated Glucuronide (M7) beta-glucuronidase | H2O + Etravarine Monohydroxylated Glucuronide (M7) → D-glucuronate + H+ + Etravarine Monohydroxylated (M1, M2, M3) | cytosol | - | 1125635.3.2028_56.peg | -
Phenobarbital O-Glucuronide beta-glucuronidase | H2O + Phenobarbital O-Glucuronide → D-glucuronate + P-Hydroxyphenobarbital | cytosol | - | 1125635.3.2028_56.peg | -
3-(3-Hydroxyphenyl)Propionate Glucuronide beta-glucuronidase | H2O + 3-(3-Hydroxyphenyl)Propionate Glucuronide → D-glucuronate + p-hydroxyphenylpropionic acid | cytosol | - | 1125635.3.2028_56.peg | -
Phenacetin Glucuronide beta-glucuronidase | H2O + Phenacetin Glucuronide → N-Hydroxylated Phenacetin + D-glucuronate | cytosol | - | 1125635.3.2028_56.peg | -
Probenecid Acyl Beta-D-Glucuronide beta-glucuronidase | H2O + Probenecid Acyl Beta-D-Glucuronide → D-glucuronate + H+ + Probenecid | cytosol | - | 1125635.3.2028_56.peg | -
Prontosil Glucuronide beta-glucuronidase | H2O + Prontosil Glucuronide → D-glucuronate + Prontosil | cytosol | - | 1125635.3.2028_56.peg | -
Propranolol Glucuronide beta-glucuronidase | H2O + Propranolol Glucuronide → D-glucuronate + Propranolol | cytosol | - | 1125635.3.2028_56.peg | -
Paroxetine Mii Glucuronide beta-glucuronidase | H2O + Paroxetine Mii Glucuronide → D-glucuronate + H+ + Paroxetine Mii | cytosol | - | 1125635.3.2028_56.peg | -
Paroxetine Mi Glucuronide beta-glucuronidase | H2O + Paroxetine Mi Glucuronide → D-glucuronate + H+ + Paroxetine Mi | cytosol | - | 1125635.3.2028_56.peg | -
pitavastatin-glucuronide beta-glucuronidase | 2 H2O + pitavastatin-glucuronide → 2 D-glucuronate + 2 H+ + pitavastatin | cytosol | - | 1125635.3.2028_56.peg | -
pravastatin glucuronide beta-glucuronidase | H2O + pravastatin glucuronide → D-glucuronate + pravastatin | cytosol | - | 1125635.3.2028_56.peg | -
Lactam N-Glucuronide Of R406 beta-glucuronidase | H2O + Lactam N-Glucuronide Of R406 → D-glucuronate + H+ + R406 | cytosol | - | 1125635.3.2028_56.peg | -
Glucuronide R529 beta-glucuronidase | H2O + Glucuronide R529 → D-glucuronate + H+ + R529 | cytosol | - | 1125635.3.2028_56.peg | -
Regorafenib-glucuronide beta-glucuronidase | H2O + regorafenib-N-ß-glucuronide → D-glucuronate + H+ + Regorafenib | cytosol | - | 1125635.3.2028_56.peg | -
Repaglinide Acyl-Beta-D-Glucuronide beta-glucuronidase | H2O + Repaglinide Acyl-Beta-D-Glucuronide → D-glucuronate + H+ + Repaglinide | cytosol | - | 1125635.3.2028_56.peg | -
SKF 104557 Carbamyl Glucuronide beta-glucuronidase | H2O + SKF 104557 Carbamyl Glucuronide → CO2 + D-glucuronate + H+ + SKF 104557 (N-Despropyl Ropinirole) | cytosol | - | 1125635.3.2028_56.peg | -
SKF 96990 Glucuronide beta-glucuronidase | H2O + SKF 96990 Glucuronide → D-glucuronate + SKF 96990 | cytosol | - | 1125635.3.2028_56.peg | -
SKF 89124 Glucuronide beta-glucuronidase | H2O + SKF 89124 Glucuronide → D-glucuronate + Hydroxy Ropinirole | cytosol | - | 1125635.3.2028_56.peg | -
rosuvastatin-glucuronide beta-glucuronidase | 2 H2O + rosuvastatin-glucuronide → 2 D-glucuronate + 2 H+ + rosuvastatin | cytosol | - | 1125635.3.2028_56.peg | -
R-6-Hydroxywarfarin Glucuronate beta-glucuronidase | R-6-Hydroxywarfarin Glucuronate + H2O → R-6-Hydroxywarfarin + D-glucuronate + 2 H+ | cytosol | - | 1125635.3.2028_56.peg | -
R-7-Hydroxy Warfarin Glucuronate beta-glucuronidase | R-7-Hydroxy Warfarin Glucuronate + H2O → R-7-Hydroxywarfarin + D-glucuronate + 2 H+ | cytosol | - | 1125635.3.2028_56.peg | -
R-8-Hydroxywarfarin Glucuronate beta-glucuronidase | R-8-Hydroxywarfarin Glucuronate + H2O → R-8-Hydroxywarfarin + D-glucuronate + 2 H+ | cytosol | - | 1125635.3.2028_56.peg | -
SCH 488128 beta-glucuronidase | H2O + SCH 488128 → Ezetimibe + D-glucuronate | cytosol | - | 1125635.3.2028_56.peg | -
SCH 57871 Glucuronide beta-glucuronidase | H2O + SCH 57871 Glucuronide → D-glucuronate + SCH 57871 | cytosol | - | 1125635.3.2028_56.peg | -
Selenate reductase (2-demethylmenaquinone), periplasmatic | 2-Demethylmenaquinol 8 [cytosol] + selenate [periplasm] → 2-Demethylmenaquinone 8 [cytosol] + H2O [periplasm] + selenite [periplasm] | several | - | - | -
Selenate reductase (Menaquinol), periplasmatic | Menaquinol 8 [cytosol] + selenate [periplasm] → H2O [periplasm] + Menaquinone 8 [cytosol] + selenite [periplasm] | several | - | - | -
Nw 1689 Acyl Glucuronide beta-glucuronidase | H2O + Nw 1689 Acyl Glucuronide → D-glucuronate + H+ + Nw 1689 (N-Dealkylated Safinamide) | cytosol | - | 1125635.3.2028_56.peg | -
Sulfathiazole Glucuronide beta-glucuronidase | H2O + Sulfathiazole Glucuronide → D-glucuronate + Sulfathiazole | cytosol | - | 1125635.3.2028_56.peg | -
simvastatin-acyl-glucuronide beta-glucuronidase | H2O + simvastatin-acyl-glucuronide → D-glucuronate + H+ + simvastatin dihydroxy acid form | cytosol | - | 1125635.3.2028_56.peg | -
2-Sulfamoylacetylphenol Glucuronide beta-glucuronidase | H2O + 2-Sulfamoylacetylphenol Glucuronide → D-glucuronate + H+ + 2-Sulfamoylacetylphenol | cytosol | - | 1125635.3.2028_56.peg | -
SN38 glucuronide beta-glucuronidase | H2O + SN38 glucuronide → D-glucuronate + H+ + SN-38 | cytosol | - | 1125635.3.2028_56.peg | -
Sulfinpyrazone Glucuronide beta-glucuronidase | H2O + Sulfinpyrazone Glucuronide → D-glucuronate + Sulfinpyrazone | cytosol | - | 1125635.3.2028_56.peg | -
Sulfinpyrazone Sulfone Glucuronide beta-glucuronidase | H2O + Sulfinpyrazone Sulfone Glucuronide → D-glucuronate + Sulfinpyrazone Sulfone | cytosol | - | 1125635.3.2028_56.peg | -
Sitagliptin M3 (Ether Glucuronide Conjugate Of A Hydroxylated Derivative) beta-glucuronidase | H2O + Sitagliptin M3 (Ether Glucuronide Conjugate Of A Hydroxylated Derivative) → D-glucuronate + Sitagliptin | cytosol | - | 1125635.3.2028_56.peg | -
Sitagliptin M4 (N-Carbomyl Glucuronide Conjugate) beta-glucuronidase | H2O + H+ + Sitagliptin M4 (N-Carbomyl Glucuronide Conjugate) → CO2 + D-glucuronate + Sitagliptin | cytosol | - | 1125635.3.2028_56.peg | -
S-4-Hydroxywarfarin Glucuronate beta-glucuronidase | S-4-Hydroxywarfarin Glucuronate + H2O → S-4-Hydroxywarfarin + D-glucuronate + 2 H+ | cytosol | - | 1125635.3.2028_56.peg | -
S-6-Hydroxywarfarin Glucuronate beta-glucuronidase | S-6-Hydroxywarfarin Glucuronate + H2O → S-6-Hydroxywarfarin + D-glucuronate + 2 H+ | cytosol | - | 1125635.3.2028_56.peg | -
N-(2-Methyl-3-Chlorophenyl)-Anthranilic Acid beta-glucuronidase | H2O + N-(2-Methyl-3-Chlorophenyl)-Anthranilic Acid → D-glucuronate + H+ + Tolfenamic Acid | cytosol | - | 1125635.3.2028_56.peg | -
Troglitazone Glucuronide beta-glucuronidase | H2O + Troglitazone Glucuronide → D-glucuronate + Troglitazone | cytosol | - | 1125635.3.2028_56.peg | -
NAD(P) transhydrogenase, periplasmatic | 2 H+ [periplasm] + NADH [cytosol] + NADP+ [cytosol] → 2 H+ [cytosol] + NAD+ [cytosol] + NADPH [cytosol] | several | 1.6.1.1 | - | -
N-(2-Hydroxymethyl-3-Chlorophenyl)-Anthranilic Acid beta-glucuronidase | H2O + N-(2-Hydroxymethyl-3-Chlorophenyl)-Anthranilic Acid → D-glucuronate + H+ + Tolfenamic Acid 2 | cytosol | - | 1125635.3.2028_56.peg | -
N-(2-Hydroxymethyl-3-Chloro-4-Hydroxyphenyl)-Anthranilic Acid beta-glucuronidase | H2O + N-(2-Hydroxymethyl-3-Chloro-4-Hydroxyphenyl)-Anthranilic Acid → D-glucuronate + H+ + Tolfenamic Acid 2A | cytosol | - | 1125635.3.2028_56.peg | -
N-(2-Formyl-3-Chlorophenyl) Anthranilic Acid beta-glucuronidase | H2O + N-(2-Formyl-3-Chlorophenyl) Anthranilic Acid → D-glucuronate + H+ + Tolfenamic Acid 3 | cytosol | - | 1125635.3.2028_56.peg | -
Tolfenamic Acid M4A beta-glucuronidase | H2O + Tolfenamic Acid M4A → D-glucuronate + H+ + Tolfenamic Acid 1A | cytosol | - | 1125635.3.2028_56.peg | -
N-(2-Methyl-3- Chloro-4-Hydroxyphenyl)-Anthranilic Acid beta-glucuronidase | H2O + N-(2-Methyl-3- Chloro-4-Hydroxyphenyl)-Anthranilic Acid → D-glucuronate + H+ + Tolfenamic Acid 1A | cytosol | - | 1125635.3.2028_56.peg | -
Tolfenamic Acid M5A beta-glucuronidase | H2O + Tolfenamic Acid M5A → D-glucuronate + Tolfenamic Acid 1B | cytosol | - | 1125635.3.2028_56.peg | -
Tolfenamic Acid M5B beta-glucuronidase | H2O + Tolfenamic Acid M5B → D-glucuronate + N-(2-Methyl-3-Chloro-5-Hydroxyphenyl)-Anthranilic Acid | cytosol | - | 1125635.3.2028_56.peg | -
N-(2-Methyl-3-Chloro-5-Hydroxyphenyl)-Anthranilic Acid beta-glucuronidase | H2O + N-(2-Methyl-3-Chloro-5-Hydroxyphenyl)-Anthranilic Acid → D-glucuronate + H+ + Tolfenamic Acid 1B | cytosol | - | 1125635.3.2028_56.peg | -
N-(2-Carboxy-3-Chlorophenyl)-Anthranilic Acid beta-glucuronidase | H2O + N-(2-Carboxy-3-Chlorophenyl)-Anthranilic Acid → D-glucuronate + H+ + Tolfenamic Acid 4 | cytosol | - | 1125635.3.2028_56.peg | -
N-(2-Methyl-3-Chloro-4-Metoxyphenyl)-Anthranilic Acid beta-glucuronidase | H2O + N-(2-Methyl-3-Chloro-4-Metoxyphenyl)-Anthranilic Acid → D-glucuronate + H+ + Tolfenamic Acid 1X | cytosol | - | 1125635.3.2028_56.peg | -
Telmisartan Glucuronide beta-glucuronidase | H2O + Telmisartan Glucuronide → D-glucuronate + H+ + Telmisartan | cytosol | - | 1125635.3.2028_56.peg | -
Tolcapone N-Acetyl Amino Glucuronide beta-glucuronidase | H2O + Tolcapone N-Acetyl Amino Glucuronide → D-glucuronate + Tolcapone N-Acetyl Amino Metabolite | cytosol | - | 1125635.3.2028_56.peg | -
Tolcapone Amine Glucuronide beta-glucuronidase | H2O + Tolcapone Amine Glucuronide → D-glucuronate + Tolcapone Amine Derivative | cytosol | - | 1125635.3.2028_56.peg | -
Tolcapone 3-Beta-D-Glucuronide beta-glucuronidase | H2O + Tolcapone 3-Beta-D-Glucuronide → D-glucuronate + Tolcapone | cytosol | - | 1125635.3.2028_56.peg | -
Tempol 1-O-Glucuronide And 4-O-Glucoside beta-glucuronidase | H2O + Tempol 1-O-Glucuronide And 4-O-Glucoside → D-glucuronate + H+ + Tempol 4-O-Glucoside | cytosol | - | 1125635.3.2028_56.peg | -
Tempol 4-O-Glucuronide beta-glucuronidase | H2O + Tempol 4-O-Glucuronide → D-glucuronate + H+ + Tempol Hydroxylamine | cytosol | - | 1125635.3.2028_56.peg | -
thiomethyl-sulphoxide-acetaminophen-glucuronide beta-glucuronidase | H2O + thiomethyl-sulphoxide-acetaminophen-glucuronide → D-glucuronate + thiomethyl-sulphoxide-conjugate-acetaminophen | cytosol | - | 1125635.3.2028_56.peg | -
Eltrombopag M3 (Glucuronide Conjugate) beta-glucuronidase | 2 S-Adenosyl-L-homocysteine + Eltrombopag M3 (Glucuronide Conjugate) + 4 H+ + 2 NADH → 2 S-Adenosyl-L-methionine + D-glucuronate + 2 NAD+ + Sb-611855 (Intermediate Of M3) | cytosol | - | 1125635.3.2028_56.peg | -
glucuronide-conjugate of 3-methoxy-acetaminophen beta-glucuronidase | S-Adenosyl-L-methionine + glucuronide-conjugate of 3-methoxy-acetaminophen + H2O → 3-methoxy-acetaminophen + S-Adenosyl-L-homocysteine + D-glucuronate + H+ | cytosol | - | 1125635.3.2028_56.peg | -

Genes: 1125635.3.2028_56.peg, 1125635.3.1896_48.peg, 1125635.3.700.peg

Subsystem: Drug metabolism